A KEGG organism pathway
Organism: Streptomyces sp. CFMR 7 (Prokaryotes > Bacteria > Actinomycetota > Streptomyces)
Genes are placed on KEGG's reference pathway by orthology. The organism may not use every step.

[Reactions]
  Chloroacetaldehyde => Chloroacetic acid. Chloroacetaldehyde + NAD+ + H2O <=> Chloroacetic acid + NADH + H+ (R05286, EC 1.2.1.3). Catalysed by aldehyde dehydrogenase (NAD+): ABE83_20545, ABE83_29505, ABE83_24895, ABE83_30755, ABE83_20350, ABE83_12820, ABE83_26285.
  Chloroacetic acid => Glycolate. Chloroacetic acid + H2O <=> Glycolate + Hydrochloric acid (R05287, EC 3.8.1.2). Catalysed by 2-haloacid dehalogenase: ABE83_06500.
  trans-3-Chloro-2-propene-1-ol => trans-3-Chloroallyl aldehyde. trans-3-Chloro-2-propene-1-ol + NAD+ <=> trans-3-Chloroallyl aldehyde + NADH + H+ (R05233, EC 1.1.1.1). Catalysed by S-(hydroxymethyl)glutathione dehydrogenase / alcohol dehydrogenase: ABE83_26480, ABE83_29510; alcohol dehydrogenase, propanol-preferring: ABE83_33115.
  trans-3-Chloroallyl aldehyde => trans-3-Chloroacrylic acid. trans-3-Chloroallyl aldehyde + H2O <=> trans-3-Chloroacrylic acid + 2 H+ (R05237, EC 1.2.1.3). Catalysed by aldehyde dehydrogenase (NAD+): ABE83_20545, ABE83_29505, ABE83_24895, ABE83_30755, ABE83_20350, ABE83_12820, ABE83_26285.
  cis-3-Chloro-2-propene-1-ol => cis-3-Chloroallyl aldehyde. cis-3-Chloro-2-propene-1-ol + NAD+ <=> cis-3-Chloroallyl aldehyde + NADH + H+ (R05234, EC 1.1.1.1). Catalysed by S-(hydroxymethyl)glutathione dehydrogenase / alcohol dehydrogenase: ABE83_26480, ABE83_29510; alcohol dehydrogenase, propanol-preferring: ABE83_33115.
  cis-3-Chloroallyl aldehyde => cis-3-Chloroacrylic acid. cis-3-Chloroallyl aldehyde + H2O <=> cis-3-Chloroacrylic acid + 2 H+ (R05238, EC 1.2.1.3). Catalysed by aldehyde dehydrogenase (NAD+): ABE83_20545, ABE83_29505, ABE83_24895, ABE83_30755, ABE83_20350, ABE83_12820, ABE83_26285.

This pathway is Chloroalkane and chloroalkene degradation - Streptomyces sp. CFMR 7.
KEGG pathway scz00625
Class: Metabolism > Xenobiotics biodegradation and metabolism
